Biotin metabolism in Alistipes indistinctus
Subsystem of 626932.184 (emmamglass/ProbioticsAndWomensHealth), a genome-scale metabolic model of Alistipes indistinctus. It holds 7 reactions and 7 genes.
The model file names no subsystems; reactions are grouped by the subsystem or pathway that their identifiers have in BiGG, VMH, KEGG or MetaCyc, so a group may be only a fragment of its pathway.
The model names genes by KEGG entries, such as ald:GFH31_00400. These are probably homologs, not this organism's own genes.

- L-Alanine + H+ + Pimeloyl-CoA <=> 8-Amino-7-oxononanoate + CoA + CO2 in the cytosol. 6-Carboxyhexanoyl-Coa:L-Alanine C-Carboxyhexanoyltransferase (Decarboxylating) (EC 2.3.1.47), encoded by ald:GFH31_00400.
- S-Adenosyl-L-methionine + 8-Amino-7-oxononanoate <=> S-Adenosyl-4-methylthio-2-oxobutanoate + 7-8-Diaminononanoate in the cytosol. 7,8-diaminonanoate transaminase (EC 2.6.1.62), encoded by ald:GFH31_05775.
- 7-8-Diaminononanoate + ATP + CO2 => Dethiobiotin + ADP + Phosphate + 3 H+ in the cytosol. 7,8-Diaminononanoate:carbon-dioxide cyclo-ligase (EC 6.3.3.3), encoded by ald:GFH31_11920 or sgl:SG1466.
- Malonyl-CoA + S-Adenosyl-L-methionine <=> Malonyl-CoA methyl ester + S-Adenosyl-homocysteine in the cytosol. S-Adenosyl-L-Methionine:Malonyl-Coa O-Methyltransferase (EC 2.1.1.197), encoded by ald:GFH31_00410.
- O-[S-(6-methoxycarbonylhexanoyl)pantetheine-4'-phosphoryl]-L-serine(1-) residue + H2O <=> 7-Hydroxy-7-oxoheptanoyl-[acyl-carrier protein] + Methanol in the cytosol. Pimelyl-[Acyl-Carrier Protein] Methyl Ester Hydrolase (EC 3.1.1.85), encoded by ald:GFH31_00405.
- BIOT + ATP => Biotinyl-5-AMP + PPi in the cytosol. Biotin:CoA ligase (AMP-forming) (EC 6.2.1.11, 6.3.4.10, 6.3.4.11), encoded by ald:GFH31_07925.
- Apo-[carboxylase] + Biotinyl-5-AMP <=> Holo-[carboxylase] + AMP + 2 H+ in the cytosol. Biotinyl-5'-AMP:apo-[carboxylase] ligase (AMP-forming) (EC 6.3.4.10, 6.3.4.11, 6.3.4.15), encoded by ald:GFH31_07925.